A KEGG organism pathway
Organism: Bacillus thuringiensis serovar kurstaki HD-1 (Prokaryotes > Bacteria > Bacilli > Bacillus)
Projected from a reference pathway through KEGG orthologs, so not all of it need apply to this organism.

[Interactions and regulation (reference wiring, genes placed by orthology)]
* BTK_23355 [iscS]/BTK_23185 [iscS]/BTK_24395 [iscS] activates BTK_09180 [TST].
* BTK_23355 [iscS]/BTK_23185 [iscS]/BTK_24395 [iscS] activates BTK_04535 [tusA].
* BTK_18870 [moaD]/BTK_11790 [moaD]/BTK_24790 [moaD] binds BTK_18885 [moeB]/BTK_11775 [moeB]/BTK_24815 [moeB].
* BTK_18870 [moaD]/BTK_11790 [moaD]/BTK_24790 [moaD] activates BTK_18875 [MOCS2B]/BTK_11785 [MOCS2B]/BTK_24795 [MOCS2B].
* BTK_23355 [iscS]/BTK_23185 [iscS]/BTK_24395 [iscS] activates BTK_18885 [moeB]/BTK_11775 [moeB]/BTK_24815 [moeB].
* BTK_23355 [iscS]/BTK_23185 [iscS]/BTK_24395 [iscS] activates BTK_24390 [thiI].
* BTK_24390 [thiI] binds BTK_04325 [thiF].
* BTK_04315 [thiS] activates BTK_04325 [thiF].

[Genes]
* BTK_23355: cysteine desulfurase [K04487; EC 2.8.1.7]
* BTK_23185: class V aminotransferase [K04487; EC 2.8.1.7]
* BTK_24395: class V aminotransferase [K04487; EC 2.8.1.7]
* BTK_09180: thiosulfate sulfurtransferase [K01011; EC 2.8.1.1, 2.8.1.2]
* BTK_04535: YrkI [K04085; EC 2.8.1.-]
* mnmA (BTK_23180): tRNA-specific 2-thiouridylase MnmA [K00566; EC 2.8.1.13]
* BTK_18875: molybdopterin synthase catalytic subunit MoaE [K03635; EC 2.8.1.12]
* BTK_11785: molybdopterin converting factor subunit 2 [K03635; EC 2.8.1.12]
* BTK_24795: molybdopterin synthase catalytic subunit MoaE [K03635; EC 2.8.1.12]
* BTK_18895: molybdenum cofactor biosynthesis protein A [K03639; EC 4.1.99.22]
* BTK_11770: molybdenum cofactor biosynthesis protein A [K03639; EC 4.1.99.22]
* BTK_24820: molybdenum cofactor biosynthesis protein A [K03639; EC 4.1.99.22]
* BTK_18870: molybdopterin converting factor subunit 1 [K03636]
* BTK_11790: molybdopterin converting factor subunit 1 [K03636]
* BTK_24790: molybdopterin (MPT) converting factor subunit 1 [K03636]
* BTK_18885: thiamine/molybdopterin biosynthesis MoeB-like protein [K21029; EC 2.7.7.80]
* BTK_11775: thiamine/molybdopterin biosynthesis MoeB-like protein [K21029; EC 2.7.7.80]
* BTK_24815: thiamine/molybdopterin biosynthesis MoeB-like protein [K21029; EC 2.7.7.80]
* moaC (BTK_24810): molybdenum cofactor biosynthesis protein MoaC [K03637; EC 4.6.1.17]
* BTK_25010: molybdenum cofactor biosynthesis protein B [K03638; EC 2.7.7.75]
* BTK_24390: thiamine biosynthesis protein ThiI [K03151; EC 2.8.1.4]
* BTK_04315: sulfur carrier protein ThiS [K03154]
* BTK_04325: thiamine/molybdopterin biosynthesis ThiF/MoeB-like protein [K03148; EC 2.7.7.73]

This pathway is Sulfur relay system - Bacillus thuringiensis serovar kurstaki HD-1.
KEGG pathway bthi04122
Class: Genetic Information Processing > Folding, sorting and degradation
